One subsystem of GCA_014131695.1 (dienerlab/2026_strain_course), a genome-scale metabolic model of an organism or community that the file does not name: 7 reactions and 4 genes.

1. D-glucose-6-phosphate aldose-ketose-isomerase, EC 5.3.1.9
   D-glucose-6-phosphate <=> D-fructose-6-phosphate  (cytosol)
   Genes: CP036346_1_1303
   KEGG R00771; MetaNetX MNXR106678

2. D-mannose-6-phosphate aldose-ketose-isomerase, EC 5.3.1.8
   D-mannose-6-phosphate <=> D-fructose-6-phosphate  (cytosol)
   Genes: CP036346_1_1955 or CP036346_1_2505 or CP036346_1_2809
   KEGG R00772; MetaNetX MNXR106679

3. beta-D-Glucose 6-phosphate ketol-isomerase, EC 5.3.1.9
   beta-D-Glucose 6-phosphate <=> D-fructose-6-phosphate  (cytosol)
   Genes: CP036346_1_1303

4. ATP:D-mannose 6-phosphotransferase, EC 2.7.1.1, 2.7.1.2
   ATP + D-Mannose => H+ + ADP + D-mannose-6-phosphate  (cytosol)
   KEGG R01326; MetaNetX MNXR95795

5. D-mannose-6-phosphate aldose-ketose-isomerase, EC 5.3.1.8
   D-mannose-6-phosphate <=> 6-O-phosphonato-beta-D-fructofuranose  (cytosol)
   Genes: CP036346_1_1955 or CP036346_1_2505 or CP036346_1_2809

6. alpha-D-Glucose 6-phosphate ketol-isomerase, EC 5.3.1.9
   6-O-phosphonato-alpha-D-glucopyranose <=> 6-O-phosphonato-beta-D-fructofuranose  (cytosol)
   Genes: CP036346_1_1303

7. alpha-D-Glucose 6-phosphate ketol-isomerase, EC 5.3.1.9
   D-glucose-6-phosphate <=> beta-D-Glucose 6-phosphate  (cytosol)
   Genes: CP036346_1_1303

Genes: CP036346_1_1303, CP036346_1_1955, CP036346_1_2505, CP036346_1_2809

Subsystem: 1,5-anhydrofructose degradation